Flavonoid, isoflavonoid, and polyphenol metabolism in Actinobacillus pleuropneumoniae S8
Subsystem of AGORA2 Actinobacillus pleuropneumoniae S8, a genome-scale metabolic model of Actinobacillus pleuropneumoniae S8, version 2.01. It holds 20 reactions and 15 genes.

1. S-Adenosyl-L-methionine:zymosterol C-methyltransferase
   S-Adenosyl-L-methionine + zymosterol <=> S-Adenosyl-L-homocysteine + Fecosterol + H+  (cytosol)
   Genes: B838_RS0104085 or DRF63_RS00610

2. S-Adenosyl-L-methionine: Cycloartenol Methyltransferase
   S-Adenosyl-L-methionine + Cycloartenol <=> 24-Methylenecycloartanol + S-Adenosyl-L-homocysteine + H+  (cytosol)
   Genes: B838_RS0104085 or DRF63_RS00610

3. S-Adenosyl-L-methionine:cytochrome-c-L-lysine N6-methyltransferase
   Protein N6,N6-dimethyl-L-lysine + S-Adenosyl-L-methionine <=> Protein N6,N6,N6-trimethyl-L-lysine + S-Adenosyl-L-homocysteine  (cytosol)
   Genes: B838_RS0105265

4. S-Adenosyl-L-methionine:calmodulin-L-lysine N6-methyltransferase
   S-Adenosyl-L-methionine + Calmodulin L-lysine <=> S-Adenosyl-L-homocysteine + Calmodulin N6-methyl-L-lysine + H+  (cytosol)
   Genes: B838_RS0105265

5. hydroxycinnamoyl-CoA:anthocyanidin 3,5-diglucoside 5-O-glucoside-6-O-hydroxycinnamoyltransferase
   Caffeoyl-CoA + Pelargonidin 3,5-di-beta-D-glucoside <=> CoA + H+ + Pelargonidin 3-glucoside 5-caffeoylglucoside  (cytosol)
   Genes: B838_RS0104515

6. hydroxycinnamoyl-CoA:anthocyanidin 3,5-diglucoside 5-O-glucoside-6-O-hydroxycinnamoyltransferase
   Caffeoyl-CoA + Delphinidin 3,5-diglucoside <=> CoA + Delphinidin 3-glucoside 5-caffoyl-glucoside + H+  (cytosol)
   Genes: B838_RS0104515

7. hydroxycinnamoyl-CoA:anthocyanidin 3,5-diglucoside 5-O-glucoside-6-O-hydroxycinnamoyltransferase
   4-coumaroyl-CoA(4-) + Pelargonidin 3,5-di-beta-D-glucoside <=> Pelargonidin 3-O-beta-D-glucoside 5-O-(6-coumaroyl-beta-D-glucoside) + CoA  (cytosol)
   Genes: B838_RS0104515

8. hydroxycinnamoyl-CoA:anthocyanidin 3,5-diglucoside 5-O-glucoside-6-O-hydroxycinnamoyltransferase
   4-coumaroyl-CoA(4-) + Delphinidin 3,5-diglucoside <=> Delphinidin 3-O-beta-D-glucoside 5-O-(6-coumaroyl-beta-D-glucoside) + CoA  (cytosol)
   Genes: B838_RS0104515

9. hydroxycinnamoyl-CoA:anthocyanidin 3,5-diglucoside 5-O-glucoside-6-O-hydroxycinnamoyltransferase
   Caffeoyl-CoA + Cyanin <=> Cyanidin 3-glucoside 5-caffeoylglucoside + CoA + H+  (cytosol)
   Genes: B838_RS0104515

10. hydroxycinnamoyl-CoA:anthocyanidin 3,5-diglucoside 5-O-glucoside-6-O-hydroxycinnamoyltransferase
   4-coumaroyl-CoA(4-) + Cyanin <=> Cyanidin 3-O-beta-D-glucoside 5-O-(6-coumaroyl-beta-D-glucoside) + CoA  (cytosol)
   Genes: B838_RS0104515

11. Malonyl-CoA:anthranilate N-malonyltransferase
   anthranilate + Malonyl-CoA <=> CoA + N-Malonylanthranilate  (cytosol)
   Genes: B838_RS0106450 or dapD

12. (R)-mandelate:NAD+ 2-oxidoreductase
   NAD+ + (R)-Mandelate <=> Benzoylformate + H+ + NADH  (cytosol)
   Genes: WP_017357680.1 or WP_005617709.1 or B838_RS0102570 or B838_RS0102145

13. quercetin:oxygen 2,3-oxidoreductase (decyclizing)
   O2 + Quercetin <=> 2-Protocatechoylphloroglucinolcarboxylate + carbon monoxide  (cytosol)
   Genes: DRF63_RS08160

14. (R)-(+)-Citronellal:NAD+ Oxidoreductase
   H2O + NAD+ + (R)-(+)-Citronellal <=> Citronellate + 2 H+ + NADH  (cytosol)
   Genes: WP_017357680.1 or B838_RS0102570 or WP_005617709.1 or B838_RS0102145

15. (S)-(-)-Citronellal:NAD+ Oxidoreductase
   H2O + NAD+ + (S)-3,7-Dimethyloct-6-enal <=> Citronellate + 2 H+ + NADH  (cytosol)
   Genes: WP_017357680.1 or WP_005617709.1 or B838_RS0102570 or B838_RS0102145

16. UDPglucose:trans-cinnamate beta-D-glucosyltransferase
   trans-Cinnamate + UDPglucose <=> trans-Cinnamoyl beta-D-glucoside + UDP  (cytosol)
   Genes: WP_017357815.1

17. thiomorpholine-3-carboxylate:NADP+ 5,6-oxidoreductase
   NADP+ + Thiomorpholine 3-carboxylate <=> 3,4-Dehydrothiomorpholine-3-carboxylate + H+ + NADPH  (cytosol)
   Genes: WP_005602917.1

18. thiomorpholine-3-carboxylate:NAD+ 5,6-oxidoreductase
   NAD+ + Thiomorpholine 3-carboxylate <=> 3,4-Dehydrothiomorpholine-3-carboxylate + H+ + NADH  (cytosol)
   Genes: WP_005602917.1

19. violaxanthin-neoxanthin isomerase (epoxide-opening)
   Violaxanthin <=> Neoxanthin  (cytosol)
   Genes: B838_RS0100455 or DRF63_RS01190

20. violaxanthin-neoxanthin isomerase (epoxide-opening)
   9-cis-Neoxanthin <=> 9-cis-Violaxanthin  (cytosol)
   Genes: DRF63_RS01190 or B838_RS0100455